One subsystem of Bifidobacterium longum NCC2705 SEED model (ModelSEED/ProjectNotebooks), a genome-scale metabolic model of Bifidobacterium longum NCC2705: 7 reactions and 7 genes.

1. N-Succinyl-LL-2,6-diaminoheptanedioate amidohydrolase, EC 3.5.1.18
   H2O + N-Succinyl-L-2,6-diaminopimelate ⇌ Succinate + LL-2,6-Diaminopimelate  (cytosol)
   Genes: peg.1212

2. LL-2,6-Diaminoheptanedioate 2-epimerase, EC 5.1.1.7
   LL-2,6-Diaminopimelate ⇌ meso-2,6-Diaminopimelate  (cytosol)
   Genes: peg.85

3. meso-2,6-Diaminoheptanedioate carboxy-lyase, EC 4.1.1.20
   H+ + meso-2,6-Diaminopimelate → CO2 + L-Lysine  (cytosol)
   Genes: peg.1205

4. Succinyl-CoA:2,3,4,5-tetrahydropyridine-2,6-dicarboxylate, EC 2.3.1.117
   H2O + Succinyl-CoA + tetrahydrodipicolinate ⇌ CoA + N-Succinyl-L-2-amino-6-oxopimelate  (cytosol)
   Genes: peg.1649

5. N-Succinyl-L-2,6-diaminoheptanedioate:2-ocoglytarate, EC 2.6.1.17
   2-Oxoglutarate + N-Succinyl-L-2,6-diaminopimelate ⇌ L-Glutamate + N-Succinyl-L-2-amino-6-oxopimelate  (cytosol)
   Genes: peg.1486

6. 2,3,4,5-Tetrahydrodipicolinate:NADP+ oxidoreductase, EC 1.3.1.26
   NADP + tetrahydrodipicolinate ⇌ NADPH + H+ + Dihydrodipicolinate  (cytosol)
   Genes: peg.1130

7. L-Aspartate-4-semialdehyde hydro-lyase (adding pyruvate and, EC 4.2.1.52
   Pyruvate + L-Aspartate4-semialdehyde → 2 H2O + H+ + Dihydrodipicolinate  (cytosol)
   Genes: peg.1129

Genes: peg.1212, peg.1649, peg.1130, peg.1205, peg.1486, peg.85, peg.1129

Subsystem: Lysine Biosynthesis DAP Pathway